A KEGG organism pathway
Organism: Streptococcus thermophilus JIM 8232 (Prokaryotes > Bacteria > Bacilli > Streptococcus)
Projected from a reference pathway through KEGG orthologs, so not all of it need apply to this organism.
Only part of this genome's gene assignments is listed here.

Genes:
  exoA (STH8232_1777): 3-exo-deoxyribonuclease [K01142; EC 3.1.11.2]
  STH8232_0075: 3-methyladenine DNA glycosylase I [K01246; EC 3.2.2.20]
  ligA (STH8232_1782): DNA ligase [K01972; EC 6.5.1.2]
  polA (STH8232_2030): DNA-directed DNA polymerase I [K02335; EC 2.7.7.7]
  STH8232_2022: hypothetical protein [K03575; EC 3.2.2.31]
  STH8232_1246: uracil DNA glycosylase [K03648; EC 3.2.2.27]
  recJ (STH8232_1432): single strand DNA-specific exonuclease [K07462; EC 3.1.-.-]
  mutM (STH8232_0812): formamidopyrimidine-DNA glycosylase [K10563; EC 3.2.2.23, 4.2.99.18]
  nth (STH8232_1428): endonuclease III, DNA repair [K10773; EC 3.2.2.-, 4.2.99.18]

This pathway is Base excision repair - Streptococcus thermophilus JIM 8232.
KEGG pathway stu03410
Class: Genetic Information Processing > Replication and repair
